De Novo Triacylglycerol Biosynthesis TG(18:1(11Z)/18:1(11Z)/18:3(9Z,12Z,15Z)) (SMP0074853, PW075869)

Organism: Bos taurus
Category: Metabolite Pathway / Metabolic
Propagated by homology from SMP0021825

Description
A triglyceride (TG, triacylglycerol, TAG, or triacylglyceride) is an ester derived from glycerol and three fatty acids. Triglycerides are the main constituents of body fat in humans and other animals, as well as vegetable fat. They are also present in the blood to enable the bidirectional transference of adipose fat and blood glucose from the liver, and are a major component of human skin oils (Wikipedia). De novo biosynthesis of triglycerides is also known as the phosphatidic acid pathway, and it is mainly associated with the liver and adipose tissue. All membrane-localized enzymes are coloured dark green in the image. First, dihydroxyacetone phosphate (or glycerone phosphate) from glycolysis is used by the cytosolic enzyme glycerol-3-phosphate dehydrogenase [NAD(+)] to synthesize sn-glycerol 3-phosphate. Second, the mitochondrial outer membrane enzyme glycerol-3-phosphate acyltransferase esterifies an acyl-group to the sn-1 position of sn-glycerol 3-phosphate to form 1-acyl-sn-glycerol 3-phosphate (lysophosphatidic acid or LPA). The next three steps are localized to the endoplasmic reticulum membrane. The enzyme 1-acyl-sn-glycerol-3-phosphate acyltransferase converts LPA into phosphatidic acid (1,2-diacyl-sn-glycerol 3-phosphate) by esterifying an acyl-group to the sn-2 position of the glycerol backbone. Next, magnesium-dependent phosphatidate phosphatase catalyzes the conversion of phosphatidic acid into diacylglycerol. Last, the enzyme diacylglycerol O-acyltransferase synthesizes triacylglycerol from diacylglycerol and a fatty acyl-CoA.

Proteins
Glycerol-3-phosphate dehydrogenase [NAD(+)], cytoplasmic (GPD1, Q5EA88); Dihydroxyacetone phosphate acyltransferase (GNPAT, A4IF87); Lipin 1 (LPIN1, E1BPE8); Diacylglycerol O-acyltransferase 1 (DGAT1, Q8MK44); 1-acyl-sn-glycerol-3-phosphate acyltransferase alpha (AGPAT1, Q95JH2)

Metabolites
Coenzyme A; DG(18:1(11Z)/18:1(11Z)/0:0); Dihydroxyacetone phosphate; Glycerol 3-phosphate; Hydrogen Ion; LPA(18:1(11Z)/0:0); NAD; NADH; PA(18:1(11Z)/18:1(11Z)); Phosphate; TG(18:1(11Z)/18:1(11Z)/18:3(9Z,12Z,15Z)); Water; alpha-Linolenoyl-CoA; cis-Vaccenoyl-CoA

Reactions and transport
1. NADH + Dihydroxyacetone phosphate + Hydrogen Ion => NAD + Glycerol 3-phosphate; catalysed by Glycerol-3-phosphate dehydrogenase [NAD(+)], cytoplasmic (GPD1)
2. Glycerol 3-phosphate + cis-Vaccenoyl-CoA => Coenzyme A + LPA(18:1(11Z)/0:0); catalysed by Dihydroxyacetone phosphate acyltransferase (GNPAT)
3. Transport: LPA(18:1(11Z)/0:0) [Mitochondrial Outer Membrane] => LPA(18:1(11Z)/0:0) [Endoplasmic Reticulum Membrane]
4. LPA(18:1(11Z)/0:0) + cis-Vaccenoyl-CoA => Coenzyme A + PA(18:1(11Z)/18:1(11Z)); catalysed by 1-acyl-sn-glycerol-3-phosphate acyltransferase alpha (AGPAT1)
5. Water + PA(18:1(11Z)/18:1(11Z)) => Phosphate + DG(18:1(11Z)/18:1(11Z)/0:0); catalysed by Lipin 1 (LPIN1)
6. alpha-Linolenoyl-CoA + DG(18:1(11Z)/18:1(11Z)/0:0) => Coenzyme A + TG(18:1(11Z)/18:1(11Z)/18:3(9Z,12Z,15Z)); catalysed by Diacylglycerol O-acyltransferase 1 (DGAT1)

Linked pathways
Glycolysis via Dihydroxyacetone phosphate

References
PMID 8944226, PMID 16305752, PMID 11860120, PMID 19393038, PMID 11827942, PMID 12077321